One subsystem of AGORA2 Campylobacter showae CSUNSWCD, a genome-scale metabolic model of Campylobacter showae CSUNSWCD, version 2.01: 10 reactions and 11 genes.

- 2 ATP + L-glutamine + Water + Bicarbonate => 2 ADP + Carbamoyl phosphate + L-glutamate + 2 proton + hydrogenphosphate in the cytosol. Carbamoyl-Phosphate Synthase (Glutamine-Hydrolysing) (EC 6.3.5.5), encoded by 1244083.3.1543_1.peg or 1244083.3.94_4.peg.
- L-aspartate + Carbamoyl phosphate => N-Carbamoyl-L-aspartate + proton + hydrogenphosphate in the cytosol. aspartate carbamoyltransferase (EC 2.1.3.2), encoded by 1244083.3.2042_5.peg.
- (S)-dihydroorotate + Water <=> N-Carbamoyl-L-aspartate + proton in the cytosol. Dihydroorotase (EC 3.5.2.3), encoded by 1244083.3.2043_6.peg.
- ATP + L-glutamine + Water + UTP => ADP + CTP + L-glutamate + 2 proton + hydrogenphosphate in the cytosol. CTP Synthase (Glutamine) (EC 6.3.4.2), encoded by 1244083.3.1187_19.peg.
- (S)-dihydroorotate + Ubiquinone-8 => Orotate + Ubiquinol-8 in the cytosol. dihydoorotic acid dehydrogenase (quinone8) (EC 1.3.5.2), encoded by 1244083.3.949_7.peg.
- Orotate + 5-Phospho-alpha-D-ribose 1-diphosphate => Orotidine 5-phosphate + Diphosphate in the cytosol. Orotidine-5-phosphate pyrophosphate phosphoribosyltransferase (EC 2.4.2.10), encoded by 1244083.3.1296_13.peg.
- proton + Orotidine 5-phosphate => Carbon dioxide + UMP in the cytosol. Orotidine-5-Phosphate Decarboxylase (EC 4.1.1.23), encoded by 1244083.3.367_14.peg.
- (S)-dihydroorotate + Menaquinone 8 => Menaquinol 8 + Orotate in the cytosol. dihydroorotic acid (menaquinone-8) (EC 1.3.5.2), encoded by 1244083.3.949_7.peg.
- GTP + Thymidine => dTMP + GDP + proton in the cytosol. thymidine kinase GTPThymidine (EC 2.7.1.21), no gene assigned.
- alpha-D-Ribose 5-phosphate + uracil <=> Water + Pseudouridine 5-phosphate in the cytosol. yUMP synthetase (EC 4.2.1.70), encoded by (g.25852.CDS.738 and g.25852.CDS.1524) or unknown genes and g.25852.CDS.855 and unknown genes.

Subsystem: Pyrimidine synthesis